Galactose metabolism in an organism or community that the file does not name
Subsystem of W289_S348.asm1 (Gibbons-Lab/2023_cdiff_venturelli), a genome-scale metabolic model of an organism or community that the file does not name. It holds 6 reactions and 8 genes.
The model file names no subsystems; reactions are grouped by the subsystem or pathway that their identifiers have in BiGG, VMH, KEGG or MetaCyc, so a group may be only a fragment of its pathway.

- D-Galactose 6-phosphate <-> D-Tagatose 6-phosphate in the cytosol. Galactose-6-phosphate isomerase, encoded by W289_S348_k141_33_66 and W289_S348_k141_34_408. MetaNetX MNXR99928.
- CTP + D-Tagatose 6-phosphate -> CDP + H+ + D-Tagatose 1,6-biphosphate in the cytosol. CT6PT, encoded by W289_S348_k141_18_186 or W289_S348_k141_71_6.
- ITP + D-Tagatose 6-phosphate -> H+ + IDP + D-Tagatose 1,6-biphosphate in the cytosol. IT6PT, encoded by W289_S348_k141_33_36 or W289_S348_k141_59_178.
- D-Tagatose 6-phosphate + UTP -> H+ + D-Tagatose 1,6-biphosphate + UDP in the cytosol. UT6PT, encoded by W289_S348_k141_18_186 or W289_S348_k141_71_6.
- Beta D-Galactose -> D-Galactose in the cytosol. Aldose 1-epimerase (galactose) (EC 5.1.3.3), encoded by W289_S348_k141_33_25. Rhea 28675, 28676; MetaNetX MNXR99987.
- Alpha-D-Galactose 1-phosphate + H+ + UTP <-> Diphosphate + UDPgalactose in the cytosol. Galactose 1 phosphate uridylyltransferase (EC 2.7.7.10, 2.7.7.64), encoded by W289_S348_k141_6_287. Rhea 14209, 14210; KEGG R00502; MetaNetX MNXR100014.

Genes: W289_S348_k141_18_186, W289_S348_k141_71_6, W289_S348_k141_33_66, W289_S348_k141_34_408, W289_S348_k141_33_25, W289_S348_k141_6_287, W289_S348_k141_33_36, W289_S348_k141_59_178